One subsystem of Gut microbiome atlas model msp_1217, a genome-scale metabolic model of Eggerthella sp. CAG:1427 (metagenomic species pangenome msp_1217): 3 reactions.
The model file names no subsystems; reactions are grouped by the subsystem or pathway that their identifiers have in BiGG, VMH, KEGG or MetaCyc, so a group may be only a fragment of its pathway.

- H2O + NAD + 4-Trimethylammoniobutanal → NADH + 2 H+ + gamma-butyrobetaine in the cytosol. 4-Trimethylammoniobutanal:NAD+ 1-oxidoreductase (EC 1.2.1.3, 1.2.1.47), no gene assigned.
- Glycine + 4-Trimethylammoniobutanal ⇌ 3-Hydroxy-N6,N6,N6-trimethyl-L-lysine in the cytosol. 5,10-Methylenetetrahydrofolate:glycine hydroxymethyltransferase (EC 2.1.2.1, 4.1.2.-), no gene assigned.
- D-Lysine + 2-Oxo acid ⇌ H+ + 2-Oxo-6-aminocaproate + D-Amino acid in the cytosol. D-Lysine:2-oxocarboxylate aminotransferase (EC 2.6.1.21), no gene assigned.

Subsystem: Lysine degradation